Glycine and Serine Metabolism in Limosilactobacillus reuteri
Subsystem of Lreu_MM2_3 (Lactobacillus_reuteri_MM41A_GEM), a genome-scale metabolic model of Limosilactobacillus reuteri. It holds 6 reactions and 12 genes.
The model file names no subsystems; reactions are grouped by the subsystem or pathway that their identifiers have in BiGG, VMH, KEGG or MetaCyc, so a group may be only a fragment of its pathway.

- NADP+ + D-Serine <=> 2-Aminomalonate semialdehyde + H+ + NADPH in the cytosol. D-serine dehydrogenase, encoded by HMPREF0535_RS06580.
- NADP+ + L-Serine <=> 2-Aminomalonate semialdehyde + H+ + NADPH in the cytosol. L-serine dehydrogenase (EC 1.1.1.276), encoded by HMPREF0535_RS06580.
- L-Serine + 5,6,7,8-Tetrahydrofolate <=> Glycine + H2O + 5,10-Methylenetetrahydrofolate in the cytosol. Glycine hydroxymethyltransferase, reversible (EC 2.1.2.1), encoded by HMPREF0535_RS05880 or HMPREF0535_RS05220.
- ATP + (R)-Glycerate => D-Glycerate 2-phosphate + ADP + H+ in the cytosol. Glycerate kinase (EC 2.7.1.165, 2.7.1.31), encoded by HMPREF0535_RS06395.
- L-Serine => Ammonium + Pyruvate in the cytosol. L-serine deaminase (EC 4.3.1.15, 4.3.1.17, 4.3.1.19), encoded by (HMPREF0535_RS07570 and HMPREF0535_RS07575) or (b3708_missing or b1814_missing or b4471_missing or HMPREF0535_RS07570 or b3117_missing).
- NAD+ + L-Threonine => L-2-Amino-3-oxobutanoate + H+ + NADH in the cytosol. L-threonine dehydrogenase (EC 1.1.1.103), encoded by HMPREF0535_RS02620 or HMPREF0535_RS03185.